One subsystem of M6_S346.asm1 (Gibbons-Lab/2023_cdiff_venturelli), a genome-scale metabolic model of an organism or community that the file does not name: 13 reactions and 20 genes.
The model file names no subsystems; reactions are grouped by the subsystem or pathway that their identifiers have in BiGG, VMH, KEGG or MetaCyc, so a group may be only a fragment of its pathway.

1. Aspartate kinase, EC 2.7.2.4
   L-Aspartate + ATP ⇌ 4-Phospho-L-aspartate + ADP  (cytosol)
   Genes: M6_S346_k141_59_328 or M6_S346_k141_94_31 or M6_S346_k141_97_183
   Rhea 23776, 23777; KEGG R00480; MetaNetX MNXR96085

2. Aspartate-semialdehyde dehydrogenase, EC 1.2.1.11
   L-Aspartate 4-semialdehyde + NADP+ + Phosphate ⇌ 4-Phospho-L-aspartate + H+ + NADPH  (cytosol)
   Genes: M6_S346_k141_89_45
   Rhea 24284, 24285; KEGG R02291; MetaNetX MNXR96039

3. Homoserine dehydrogenase (NADPH), EC 1.1.1.3
   L-Homoserine + NADP+ ⇌ L-Aspartate 4-semialdehyde + H+ + NADPH  (cytosol)
   Genes: M6_S346_k141_19_59 or M6_S346_k141_97_346
   Rhea 15761, 15762; KEGG R01775; MetaNetX MNXR100734

4. Dihydrodipicolinate synthase
   L-Aspartate 4-semialdehyde + Pyruvate → 2,3-Dihydrodipicolinate + 2 H2O + H+  (cytosol)
   Genes: M6_S346_k141_18_38 or M6_S346_k141_89_44 or M6_S346_k141_89_46 or M6_S346_k141_95_100
   Rhea 14845, 14846; MetaNetX MNXR125801

5. Dihydrodipicolinate reductase (NADPH), EC 1.3.1.26
   2,3-Dihydrodipicolinate + H+ + NADPH → NADP+ + 2,3,4,5-Tetrahydrodipicolinate  (cytosol)
   Genes: M6_S346_k141_89_47 or M6_S346_k141_89_50
   MetaNetX MNXR134418

6. Tetrahydrodipicolinate succinylase, EC 2.3.1.117
   H2O + Succinyl-CoA + 2,3,4,5-Tetrahydrodipicolinate → CoA + N-Succinyl-2-L-amino-6-oxoheptanedioate  (cytosol)
   Rhea 17325, 17326; KEGG R04365; MetaNetX MNXR104806

7. Succinyldiaminopimelate transaminase, EC 2.6.1.17
   2-Oxoglutarate + N-Succinyl-LL-2,6-diaminoheptanedioate ⇌ L-Glutamate + N-Succinyl-2-L-amino-6-oxoheptanedioate  (cytosol)
   Rhea 11960, 11961; KEGG R04475; MetaNetX MNXR104301

8. Homoserine kinase, EC 2.7.1.39
   ATP + L-Homoserine → ADP + H+ + O-Phospho-L-homoserine  (cytosol)
   Genes: M6_S346_k141_91_40
   Rhea 13985, 13986; KEGG R01771; MetaNetX MNXR100737

9. Threonine synthase, EC 4.2.3.1
   H2O + O-Phospho-L-homoserine → Phosphate + L-Threonine  (cytosol)
   Genes: M6_S346_k141_91_39
   Rhea 10840, 10841; KEGG R01466; MetaNetX MNXR104846

10. Threonine aldolase, EC 4.1.2.48, 4.1.2.5
   L-Threonine → Acetaldehyde + Glycine  (cytosol)
   Genes: M6_S346_k141_59_294
   Rhea 19625, 19626; KEGG R00751; MetaNetX MNXR104833

11. Succinyl-diaminopimelate desuccinylase, EC 3.5.1.18
   H2O + N-Succinyl-LL-2,6-diaminoheptanedioate → LL-2,6-Diaminoheptanedioate + Succinate  (cytosol)
   Genes: M6_S346_k141_59_192 or M6_S346_k141_94_110
   Rhea 22608, 22609; KEGG R02734; MetaNetX MNXR104300

12. Diaminopimelate epimerase, EC 5.1.1.7
   LL-2,6-Diaminoheptanedioate ⇌ Meso-2,6-Diaminoheptanedioate  (cytosol)
   Genes: M6_S346_k141_59_293
   Rhea 15393, 15394; KEGG R02735; MetaNetX MNXR97143

13. Diaminopimelate decarboxylase, EC 4.1.1.20
   Meso-2,6-Diaminoheptanedioate + H+ → CO2 + L-Lysine  (cytosol)
   Genes: M6_S346_k141_94_242 or M6_S346_k141_94_32
   Rhea 15101, 15102; KEGG R00451; MetaNetX MNXR97141

Subsystem: Threonine and Lysine Metabolism